Fatty acid synthesis in Prevotella intermedia ATCC 25611
Subsystem of AGORA2 Prevotella intermedia ATCC 25611, a genome-scale metabolic model of Prevotella intermedia ATCC 25611, version 2.01. It holds 116 reactions and 8 genes.
Reactions are grouped by the subsystem they have in other AGORA2 strains.

- 2-methylpropionyl-ACP,isobutyryl-ACP + H+ + Malonyl-[acyl-carrier protein] → 4-methyl-3-oxo-pentanoyl-ACP + acyl carrier protein + CO2 in the cytoplasm. 2-methylpropionyl-ACPmalonyl-[acyl-carrier-protein] C-acyltransferase (decarboxylating) (EC 2.3.1.41), encoded by g.207239.CDS.1067 and g.207239.CDS.89.
- 4-methyl-3-oxo-pentanoyl-ACP + H+ + NADPH ⇌ 4-methyl-3-hydroxy-pentanoyl-ACP + NADP+ in the cytoplasm. 4-methyl-3-oxo-pentanoyl-ACPNADP+ oxidoreductase (EC 1.1.1.100), encoded by g.207239.CDS.955.
- 4-methyl-3-hydroxy-pentanoyl-ACP → 4-methyl-trans-pent-2-enoyl-ACP + H2O in the cytoplasm. 4-methyl-3-hydroxy-pentanoyl-ACP hydro-lyase (EC 4.2.1.59), encoded by g.207239.CDS.728.
- 4-methyl-trans-pent-2-enoyl-ACP + H+ + NADH → 4-methyl-pentanoyl-ACP + NAD+ in the cytoplasm. 4-methyl-trans-pent-2-enoyl-ACPNAD+ oxidoreductase (A-specific) (EC 1.3.1.9), encoded by g.207239.CDS.1666.
- 4-methyl-pentanoyl-ACP + H+ + Malonyl-[acyl-carrier protein] → 6-methyl-3-oxo-heptanoyl-ACP + acyl carrier protein + CO2 in the cytoplasm. 4-methyl-pentanoyl-ACPmalonyl-[acyl-carrier-protein] C-acyltransferase (decarboxylating) (EC 2.3.1.41), encoded by g.207239.CDS.89 and g.207239.CDS.1067.
- 6-methyl-3-oxo-heptanoyl-ACP + H+ + NADPH ⇌ 6-methyl-3-hydroxy-heptanoyl-ACP + NADP+ in the cytoplasm. 6-methyl-3-oxo-heptanoyl-ACPNADP+ oxidoreductase (EC 1.1.1.100), encoded by g.207239.CDS.955.
- 6-methyl-3-hydroxy-heptanoyl-ACP → 6-methyl-trans-hept-2-enoyl-ACP + H2O in the cytoplasm. 6-methyl-3-hydroxy-heptanoyl-ACP hydro-lyase (EC 4.2.1.59), encoded by g.207239.CDS.728.
- 6-methyl-trans-hept-2-enoyl-ACP + H+ + NADH → 6-methyl-heptanoyl-ACP + NAD+ in the cytoplasm. 6-methyl-trans-hept-2-enoyl-ACPNAD+ oxidoreductase (A-specific) (EC 1.3.1.9), encoded by g.207239.CDS.1666.
- 6-methyl-heptanoyl-ACP + H+ + Malonyl-[acyl-carrier protein] → 8-methyl-3-oxo-nonanoyl-ACP + acyl carrier protein + CO2 in the cytoplasm. 6-methyl-heptanoyl-ACPmalonyl-[acyl-carrier-protein] C-acyltransferase (decarboxylating) (EC 2.3.1.41), encoded by g.207239.CDS.89 and g.207239.CDS.1067.
- 8-methyl-3-oxo-nonanoyl-ACP + H+ + NADPH ⇌ 8-methyl-3-hydroxy-nonanoyl-ACP + NADP+ in the cytoplasm. 8-methyl-3-oxo-nonanoyl-ACPNADP+ oxidoreductase (EC 1.1.1.100), encoded by g.207239.CDS.955.
- 8-methyl-3-hydroxy-nonanoyl-ACP → 8-methyl-trans-non-2-enoyl-ACP + H2O in the cytoplasm. 8-methyl-3-hydroxy-nonanoyl-ACP hydro-lyase (EC 4.2.1.59), encoded by g.207239.CDS.728.
- 8-methyl-trans-non-2-enoyl-ACP + H+ + NADH → 8-methyl-nonanoyl-ACP + NAD+ in the cytoplasm. 8-methyl-trans-non-2-enoyl-ACPNAD+ oxidoreductase (A-specific) (EC 1.3.1.9), encoded by g.207239.CDS.1666.
- 8-methyl-nonanoyl-ACP + H+ + Malonyl-[acyl-carrier protein] → 10-methyl-3-oxo-undecanoyl-ACP + acyl carrier protein + CO2 in the cytoplasm. 8-methyl-nonanoyl-ACPmalonyl-[acyl-carrier-protein] C-acyltransferase (decarboxylating) (EC 2.3.1.41), encoded by g.207239.CDS.89 and g.207239.CDS.1067.
- 10-methyl-3-oxo-undecanoyl-ACP + H+ + NADPH ⇌ 10-methyl-3-hydroxy-undecanoyl-ACP + NADP+ in the cytoplasm. 10-methyl-3-oxo-undecanoyl-ACPNADP+ oxidoreductase (EC 1.1.1.100), encoded by g.207239.CDS.955.
- 10-methyl-3-hydroxy-undecanoyl-ACP → 10-methyl-trans-undec-2-enoyl-ACP + H2O in the cytoplasm. 10-methyl-3-hydroxy-undecanoyl-ACP hydro-lyase (EC 4.2.1.59), encoded by g.207239.CDS.728.
- 10-methyl-trans-undec-2-enoyl-ACP + H+ + NADH → 10-methyl-undecanoyl-ACP + NAD+ in the cytoplasm. 10-methyl-trans-undec-2-enoyl-ACPNAD+ oxidoreductase (A-specific) (EC 1.3.1.9), encoded by g.207239.CDS.1666.
- 10-methyl-undecanoyl-ACP + H+ + Malonyl-[acyl-carrier protein] → 12-methyl-3-oxo-tridecanoyl-ACP + acyl carrier protein + CO2 in the cytoplasm. 10-methyl-undecanoyl-ACPmalonyl-[acyl-carrier-protein] C-acyltransferase (decarboxylating) (EC 2.3.1.41), encoded by g.207239.CDS.1067 and g.207239.CDS.89.
- 12-methyl-3-oxo-tridecanoyl-ACP + H+ + NADPH ⇌ 12-methyl-3-hydroxy-tridecanoyl-ACP + NADP+ in the cytoplasm. 12-methyl-3-oxo-tridecanoyl-ACPNADP+ oxidoreductase (EC 1.1.1.100), encoded by g.207239.CDS.955.
- 12-methyl-3-hydroxy-tridecanoyl-ACP → 12-methyl-trans-tridec-2-enoyl-ACP + H2O in the cytoplasm. 12-methyl-3-hydroxy-tridecanoyl-ACP hydro-lyase (EC 4.2.1.59), encoded by g.207239.CDS.728.
- 12-methyl-trans-tridec-2-enoyl-ACP + H+ + NADH → 12-methyl-tridecanoyl-ACP + NAD+ in the cytoplasm. 12-methyl-trans-tridec-2-enoyl-ACPNAD+ oxidoreductase (A-specific) (EC 1.3.1.9), encoded by g.207239.CDS.1666.
- 12-methyl-tridecanoyl-ACP + H+ + Malonyl-[acyl-carrier protein] → 14-methyl-3-oxo-pentadecanoyl-ACP + acyl carrier protein + CO2 in the cytoplasm. 12-methyl-tridecanoyl-ACPmalonyl-[acyl-carrier-protein] C-acyltransferase (decarboxylating) (EC 2.3.1.41), encoded by g.207239.CDS.1067 and g.207239.CDS.89.
- 14-methyl-3-oxo-pentadecanoyl-ACP + H+ + NADPH ⇌ 14-methyl-3-hydroxy-pentadecanoyl-ACP + NADP+ in the cytoplasm. 14-methyl-3-oxo-pentadecanoyl-ACPNADP+ oxidoreductase (EC 1.1.1.100), encoded by g.207239.CDS.955.
- 14-methyl-3-hydroxy-pentadecanoyl-ACP → 14-methyl-trans-pentadec-2-enoyl-ACP + H2O in the cytoplasm. 14-methyl-3-hydroxy-pentadecanoyl-ACP hydro-lyase (EC 4.2.1.59), encoded by g.207239.CDS.728.
- 14-methyl-trans-pentadec-2-enoyl-ACP + H+ + NADH → 14-methyl-pentadecanoyl-ACP + NAD+ in the cytoplasm. 14-methyl-trans-pentadec-2-enoyl-ACPNAD+ oxidoreductase (A-specific) (EC 1.3.1.9), encoded by g.207239.CDS.1666.
- 3-methylbutanoyl-ACP,isovaleryl-ACP + H+ + Malonyl-[acyl-carrier protein] → 5-methyl-3-oxo-hexanoyl-ACP + acyl carrier protein + CO2 in the cytoplasm. 3-methylbutanoyl-ACPmalonyl-[acyl-carrier-protein] C-acyltransferase (decarboxylating) (EC 2.3.1.41), encoded by g.207239.CDS.89 and g.207239.CDS.1067.
- 5-methyl-3-oxo-hexanoyl-ACP + H+ + NADPH ⇌ 5-methyl-3-hydroxy-hexanoyl-ACP + NADP+ in the cytoplasm. 5-methyl-3-oxo-hexanoyl-ACPNADP+ oxidoreductase (EC 1.1.1.100), encoded by g.207239.CDS.955.
- 5-methyl-3-hydroxy-hexanoyl-ACP → 5-methyl-trans-hex-2-enoyl-ACP + H2O in the cytoplasm. 5-methyl-3-hydroxy-hexanoyl-ACP hydro-lyase (EC 4.2.1.59), encoded by g.207239.CDS.728.
- 5-methyl-trans-hex-2-enoyl-ACP + H+ + NADH → 5-methyl-hexanoyl-ACP + NAD+ in the cytoplasm. 5-methyl-trans-hex-2-enoyl-ACPNAD+ oxidoreductase (A-specific) (EC 1.3.1.9), encoded by g.207239.CDS.1666.
- 5-methyl-hexanoyl-ACP + H+ + Malonyl-[acyl-carrier protein] → 7-methyl-3-oxo-octanoyl-ACP + acyl carrier protein + CO2 in the cytoplasm. 5-methyl-hexanoyl-ACPmalonyl-[acyl-carrier-protein] C-acyltransferase (decarboxylating) (EC 2.3.1.41), encoded by g.207239.CDS.89 and g.207239.CDS.1067.
- 7-methyl-3-oxo-octanoyl-ACP + H+ + NADPH ⇌ 7-methyl-3-hydroxy-octanoyl-ACP + NADP+ in the cytoplasm. 7-methyl-3-oxo-octanoyl-ACPNADP+ oxidoreductase (EC 1.1.1.100), encoded by g.207239.CDS.955.
- 7-methyl-3-hydroxy-octanoyl-ACP → 7-methyl-trans-oct-2-enoyl-ACP + H2O in the cytoplasm. 7-methyl-3-hydroxy-octanoyl-ACP hydro-lyase (EC 4.2.1.59), encoded by g.207239.CDS.728.
- 7-methyl-trans-oct-2-enoyl-ACP + H+ + NADH → 7-methyl-octanoyl-ACP + NAD+ in the cytoplasm. 7-methyl-trans-oct-2-enoyl-ACPNAD+ oxidoreductase (A-specific) (EC 1.3.1.9), encoded by g.207239.CDS.1666.
- 7-methyl-octanoyl-ACP + H+ + Malonyl-[acyl-carrier protein] → 9-methyl-3-oxo-decanoyl-ACP + acyl carrier protein + CO2 in the cytoplasm. 7-methyl-octanoyl-ACPmalonyl-[acyl-carrier-protein] C-acyltransferase (decarboxylating) (EC 2.3.1.41), encoded by g.207239.CDS.89 and g.207239.CDS.1067.
- 9-methyl-3-oxo-decanoyl-ACP + H+ + NADPH ⇌ 9-methyl-3-hydroxy-decanoyl-ACP + NADP+ in the cytoplasm. 9-methyl-3-oxo-decanoyl-ACPNADP+ oxidoreductase (EC 1.1.1.100), encoded by g.207239.CDS.955.
- 9-methyl-3-hydroxy-decanoyl-ACP → 9-methyl-trans-dec-2-enoyl-ACP + H2O in the cytoplasm. 9-methyl-3-hydroxy-decanoyl-ACP hydro-lyase (EC 4.2.1.59), encoded by g.207239.CDS.728.
- 9-methyl-trans-dec-2-enoyl-ACP + H+ + NADH → 9-methyl-decanoyl-ACP + NAD+ in the cytoplasm. 9-methyl-trans-dec-2-enoyl-ACPNAD+ oxidoreductase (A-specific) (EC 1.3.1.9), encoded by g.207239.CDS.1666.
- 9-methyl-decanoyl-ACP + H+ + Malonyl-[acyl-carrier protein] → 11-methyl-3-oxo-dodecanoyl-ACP + acyl carrier protein + CO2 in the cytoplasm. 9-methyl-decanoyl-ACPmalonyl-[acyl-carrier-protein] C-acyltransferase (decarboxylating) (EC 2.3.1.41), encoded by g.207239.CDS.89 and g.207239.CDS.1067.
- 11-methyl-3-oxo-dodecanoyl-ACP + H+ + NADPH ⇌ 11-methyl-3-hydroxy-dodecanoyl-ACP + NADP+ in the cytoplasm. 11-methyl-3-oxo-dodecanoyl-ACPNADP+ oxidoreductase (EC 1.1.1.100), encoded by g.207239.CDS.955.
- 11-methyl-3-hydroxy-dodecanoyl-ACP → 11-methyl-trans-dodec-2-enoyl-ACP + H2O in the cytoplasm. 11-methyl-3-hydroxy-dodecanoyl-ACP hydro-lyase (EC 4.2.1.59), encoded by g.207239.CDS.728.
- 11-methyl-trans-dodec-2-enoyl-ACP + H+ + NADH → 11-methyl-dodecanoyl-ACP + NAD+ in the cytoplasm. 11-methyl-trans-dodec-2-enoyl-ACPNAD+ oxidoreductase (A-specific) (EC 1.3.1.9), encoded by g.207239.CDS.1666.
- 11-methyl-dodecanoyl-ACP + H+ + Malonyl-[acyl-carrier protein] → 13-methyl-3-oxo-tetra-decanoyl-ACP + acyl carrier protein + CO2 in the cytoplasm. 11-methyl-dodecanoyl-ACPmalonyl-[acyl-carrier-protein] C-acyltransferase (decarboxylating) (EC 2.3.1.41), encoded by g.207239.CDS.1067 and g.207239.CDS.89.
- 13-methyl-3-oxo-tetra-decanoyl-ACP + H+ + NADPH ⇌ 13-methyl-3-hydroxy-tetra-decanoyl-ACP + NADP+ in the cytoplasm. 13-methyl-3-oxo-tetra-decanoyl-ACPNADP+ oxidoreductase (EC 1.1.1.100), encoded by g.207239.CDS.955.
- 13-methyl-3-hydroxy-tetra-decanoyl-ACP → 13-methyl-trans-tetra-dec-2-enoyl-ACP + H2O in the cytoplasm. 13-methyl-3-hydroxy-tetra-decanoyl-ACP hydro-lyase (EC 4.2.1.59), encoded by g.207239.CDS.728.
- 13-methyl-trans-tetra-dec-2-enoyl-ACP + H+ + NADH → 13-methyl-tetra-decanoyl-ACP + NAD+ in the cytoplasm. 13-methyl-trans-tetra-dec-2-enoyl-ACPNAD+ oxidoreductase (A-specific) (EC 1.3.1.9), encoded by g.207239.CDS.1666.
- 13-methyl-tetra-decanoyl-ACP + H+ + Malonyl-[acyl-carrier protein] → 15-methyl-3-oxo-hexa-decanoyl-ACP + acyl carrier protein + CO2 in the cytoplasm. 13-methyl-tetra-decanoyl-ACPmalonyl-[acyl-carrier-protein] C-acyltransferase (decarboxylating) (EC 2.3.1.41), encoded by g.207239.CDS.1067 and g.207239.CDS.89.
- 15-methyl-3-oxo-hexa-decanoyl-ACP + H+ + NADPH ⇌ 15-methyl-3-hydroxy-hexa-decanoyl-ACP + NADP+ in the cytoplasm. 15-methyl-3-oxo-hexa-decanoyl-ACPNADP+ oxidoreductase (EC 1.1.1.100), encoded by g.207239.CDS.955.
- 15-methyl-3-hydroxy-hexa-decanoyl-ACP → 15-methyl-trans-hexa-dec-2-enoyl-ACP + H2O in the cytoplasm. 15-methyl-3-hydroxy-hexa-decanoyl-ACP hydro-lyase (EC 4.2.1.59), encoded by g.207239.CDS.728.
- 15-methyl-trans-hexa-dec-2-enoyl-ACP + H+ + NADH → 15-methyl-hexa-decanoyl-ACP + NAD+ in the cytoplasm. 15-methyl-trans-hexa-dec-2-enoyl-ACPNAD+ oxidoreductase (A-specific) (EC 1.3.1.9), encoded by g.207239.CDS.1666.
- 2-methylbutanoyl-ACP,2-methylbutyryl-ACP + H+ + Malonyl-[acyl-carrier protein] → 4-methyl-3-oxo-hexanoyl-ACP + acyl carrier protein + CO2 in the cytoplasm. 4-methyl-3-oxo-hexanoyl-ACPmalonyl-[acyl-carrier-protein] C-acyltransferase (decarboxylating) (EC 2.3.1.41), encoded by g.207239.CDS.89 and g.207239.CDS.1067.
- 4-methyl-3-oxo-hexanoyl-ACP + H+ + NADPH ⇌ 4-methyl-3-hydroxy-hexanoyl-ACP + NADP+ in the cytoplasm. 4-methyl-3-oxo-hexanoyl-ACPNADP+ oxidoreductase (EC 1.1.1.100), encoded by g.207239.CDS.955.
- 4-methyl-3-hydroxy-hexanoyl-ACP → 4-methyl-trans-hex-2-enoyl-ACP + H2O in the cytoplasm. 4-methyl-3-hydroxy-hexanoyl-ACP hydro-lyase (EC 4.2.1.59), encoded by g.207239.CDS.728.
- 4-methyl-trans-hex-2-enoyl-ACP + H+ + NADH → 4-methyl-hexanoyl-ACP + NAD+ in the cytoplasm. 4-methyl-trans-hex-2-enoyl-ACPNAD+ oxidoreductase (A-specific) (EC 1.3.1.9), encoded by g.207239.CDS.1666.
- 4-methyl-hexanoyl-ACP + H+ + Malonyl-[acyl-carrier protein] → 6-methyl-3-oxo-octanoyl-ACP + acyl carrier protein + CO2 in the cytoplasm. 4-methyl-hexanoyl-ACPmalonyl-[acyl-carrier-protein] C-acyltransferase (decarboxylating) (EC 2.3.1.41), encoded by g.207239.CDS.89 and g.207239.CDS.1067.
- 6-methyl-3-oxo-octanoyl-ACP + H+ + NADPH ⇌ 6-methyl-3-hydroxy-octanoyl-ACP + NADP+ in the cytoplasm. 6-methyl-3-oxo-octanoyl-ACPNADP+ oxidoreductase (EC 1.1.1.100), encoded by g.207239.CDS.955.
- 6-methyl-3-hydroxy-octanoyl-ACP → 6-methyl-trans-oct-2-enoyl-ACP + H2O in the cytoplasm. 6-methyl-3-hydroxy-octanoyl-ACP hydro-lyase (EC 4.2.1.59), encoded by g.207239.CDS.728.
- 6-methyl-trans-oct-2-enoyl-ACP + H+ + NADH → 6-methyl-octanoyl-ACP + NAD+ in the cytoplasm. 6-methyl-trans-oct-2-enoyl-ACPNAD+ oxidoreductase (A-specific) (EC 1.3.1.9), encoded by g.207239.CDS.1666.
- 6-methyl-octanoyl-ACP + H+ + Malonyl-[acyl-carrier protein] → 8-methyl-3-oxo-decanoyl-ACP + acyl carrier protein + CO2 in the cytoplasm. 6-methyl-octanoyl-ACPmalonyl-[acyl-carrier-protein] C-acyltransferase (decarboxylating) (EC 2.3.1.41), encoded by g.207239.CDS.89 and g.207239.CDS.1067.
- 8-methyl-3-oxo-decanoyl-ACP + H+ + NADPH ⇌ 8-methyl-3-hydroxy-decanoyl-ACP + NADP+ in the cytoplasm. 8-methyl-3-oxo-decanoyl-ACPNADP+ oxidoreductase (EC 1.1.1.100), encoded by g.207239.CDS.955.
- 8-methyl-3-hydroxy-decanoyl-ACP → 8-methyl-trans-dec-2-enoyl-ACP + H2O in the cytoplasm. 8-methyl-3-hydroxy-decanoyl-ACP hydro-lyase (EC 4.2.1.59), encoded by g.207239.CDS.728.
- 8-methyl-trans-dec-2-enoyl-ACP + H+ + NADH → 8-methyl-decanoyl-ACP + NAD+ in the cytoplasm. 8-methyl-trans-dec-2-enoyl-ACPNAD+ oxidoreductase (A-specific) (EC 1.3.1.9), encoded by g.207239.CDS.1666.
- 8-methyl-decanoyl-ACP + H+ + Malonyl-[acyl-carrier protein] → 10-methyl-3-oxo-dodecanoyl-ACP + acyl carrier protein + CO2 in the cytoplasm. 8-methyl-decanoyl-ACPmalonyl-[acyl-carrier-protein] C-acyltransferase (decarboxylating) (EC 2.3.1.41), encoded by g.207239.CDS.89 and g.207239.CDS.1067.
- 10-methyl-3-oxo-dodecanoyl-ACP + H+ + NADPH ⇌ 10-methyl-3-hydroxy-dodecanoyl-ACP + NADP+ in the cytoplasm. 10-methyl-3-oxo-dodecanoyl-ACPNADP+ oxidoreductase (EC 1.1.1.100), encoded by g.207239.CDS.955.
- 10-methyl-3-hydroxy-dodecanoyl-ACP → 10-methyl-trans-dodec-2-enoyl-ACP + H2O in the cytoplasm. 10-methyl-3-hydroxy-dodecanoyl-ACP hydro-lyase (EC 4.2.1.59), encoded by g.207239.CDS.728.
- 10-methyl-trans-dodec-2-enoyl-ACP + H+ + NADH → 10-methyl-dodecanoyl-ACP + NAD+ in the cytoplasm. 10-methyl-trans-dodec-2-enoyl-ACPNAD+ oxidoreductase (A-specific) (EC 1.3.1.9), encoded by g.207239.CDS.1666.
- 10-methyl-dodecanoyl-ACP + H+ + Malonyl-[acyl-carrier protein] → 12-methyl-3-oxo-tetra-decanoyl-ACP + acyl carrier protein + CO2 in the cytoplasm. 10-methyl-dodecanoyl-ACPmalonyl-[acyl-carrier-protein] C-acyltransferase (decarboxylating) (EC 2.3.1.41), encoded by g.207239.CDS.89 and g.207239.CDS.1067.
- 12-methyl-3-oxo-tetra-decanoyl-ACP + H+ + NADPH ⇌ 12-methyl-3-hydroxy-tetra-decanoyl-ACP + NADP+ in the cytoplasm. 12-methyl-3-oxo-tetra-decanoyl-ACPNADP+ oxidoreductase (EC 1.1.1.100), encoded by g.207239.CDS.955.
- 12-methyl-3-hydroxy-tetra-decanoyl-ACP → 12-methyl-trans-tetra-dec-2-enoyl-ACP + H2O in the cytoplasm. 12-methyl-3-hydroxy-tetra-decanoyl-ACP hydro-lyase (EC 4.2.1.59), encoded by g.207239.CDS.728.
- 12-methyl-trans-tetra-dec-2-enoyl-ACP + H+ + NADH → 12-methyl-tetra-decanoyl-ACP + NAD+ in the cytoplasm. 12-methyl-trans-tetra-dec-2-enoyl-ACPNAD+ oxidoreductase (A-specific) (EC 1.3.1.9), encoded by g.207239.CDS.1666.
- 12-methyl-tetra-decanoyl-ACP + H+ + Malonyl-[acyl-carrier protein] → 14-methyl-3-oxo-hexa-decanoyl-ACP + acyl carrier protein + CO2 in the cytoplasm. 12-methyl-tetra-decanoyl-ACPmalonyl-[acyl-carrier-protein] C-acyltransferase (decarboxylating) (EC 2.3.1.41), encoded by g.207239.CDS.1067 and g.207239.CDS.89.
- 14-methyl-3-oxo-hexa-decanoyl-ACP + H+ + NADPH ⇌ 14-methyl-3-hydroxy-hexa-decanoyl-ACP + NADP+ in the cytoplasm. 14-methyl-3-oxo-hexa-decanoyl-ACPNADP+ oxidoreductase (EC 1.1.1.100), encoded by g.207239.CDS.955.
- 14-methyl-3-hydroxy-hexa-decanoyl-ACP → 14-methyl-trans-hexa-dec-2-enoyl-ACP + H2O in the cytoplasm. 14-methyl-3-hydroxy-hexa-decanoyl-ACP hydro-lyase (EC 4.2.1.59), encoded by g.207239.CDS.728.
- 14-methyl-trans-hexa-dec-2-enoyl-ACP + H+ + NADH → 14-methyl-hexa-decanoyl-ACP + NAD+ in the cytoplasm. 14-methyl-trans-hexa-dec-2-enoyl-ACPNAD+ oxidoreductase (A-specific) (EC 1.3.1.9), encoded by g.207239.CDS.1666.
- H+ + NADH + trans-3-cis-5-dodecenoyl-[acyl-carrier protein] → cis-dodec-5-enoyl-[acyl-carrier protein] (n-C12:1) + NAD+ in the cytoplasm. enoyl-[acyl-carrier-protein] reductase (NADH) (n-C12:1) (EC 1.3.1.9), no gene assigned.
- ATP + CoA + tetradecanoate (n-C14:0) ⇌ AMP + Diphosphate + Tetradecanoyl-CoA (n-C14:0CoA) in the cytoplasm. fatty-acid--CoA ligase (tetradecanoate), encoded by g.207239.CDS.575 or g.207239.CDS.573 or g.207239.CDS.1430.
- ATP + CoA + Hexadecanoate (n-C16:0) → AMP + Palmitoyl-CoA (n-C16:0CoA) + Diphosphate in the cytoplasm. C160 Fatty Acid Activation (EC 6.2.1.3), encoded by g.207239.CDS.1430 or g.207239.CDS.573 or g.207239.CDS.575.
- ATP + CoA + Hexadecenoate (n-C16:1) ⇌ AMP + Hexadecenoyl-CoA (n-C16:1CoA) + Diphosphate in the cytoplasm. Fatty-Acid- Coenzyme A Ligase (Hexadecenoate), encoded by g.207239.CDS.1430 or g.207239.CDS.573 or g.207239.CDS.575.
- ATP + CoA + octadecanoate (n-C18:0) → AMP + Diphosphate + Stearoyl-CoA (n-C18:0CoA) in the cytoplasm. C180 Fatty Acid Activation (EC 6.2.1.3), encoded by g.207239.CDS.573 or g.207239.CDS.575 or g.207239.CDS.1430.
- ATP + CoA + octadecenoate (n-C18:1) → AMP + Octadecenoyl-CoA (n-C18:1CoA) + Diphosphate in the cytoplasm. C181 Fatty Acid Activation (EC 6.2.1.3), encoded by g.207239.CDS.573 or g.207239.CDS.575 or g.207239.CDS.1430.
- ATP + CoA + Fatty acid (Anteiso-C15:0) ⇌ fa4coa,Anteiso-C15:0 CoA Anteisopentadecanoyl-CoA + AMP + Diphosphate in the cytoplasm. fatty-acid--CoA ligase (ANTEISO15) (EC 6.2.1.3), encoded by g.207239.CDS.1430 or g.207239.CDS.573 or g.207239.CDS.575.
- ATP + CoA + Fatty acid (Anteiso-C17:0) ⇌ fa12coa,Anteiso-C17:0 CoA Anteisoheptadecanoyl-CoA + AMP + Diphosphate in the cytoplasm. fatty-acid--CoA ligase (ANTEISO17) (EC 6.2.1.3), encoded by g.207239.CDS.573 or g.207239.CDS.575 or g.207239.CDS.1430.
- ATP + CoA + Fatty acid (Iso-C14:0) ⇌ AMP + fa1coa,Iso-C14:0 CoA Isotetradecanoyl-CoA + Diphosphate in the cytoplasm. fatty-acid--CoA ligase (ISO14) (EC 6.2.1.3), encoded by g.207239.CDS.575 or g.207239.CDS.573 or g.207239.CDS.1430.
- ATP + CoA + Fatty acid (Iso-C15:0) ⇌ AMP + fa3coa,Iso-C15:0 CoA Isopentadecanoyl-CoA + Diphosphate in the cytoplasm. fatty-acid--CoA ligase (ISO15) (EC 6.2.1.3), encoded by g.207239.CDS.573 or g.207239.CDS.575 or g.207239.CDS.1430.
- ATP + CoA + Fatty acid (iso-C16:0) ⇌ AMP + fa6coa,Iso-C16:0 CoA Isohexadecanoyl-CoA + Diphosphate in the cytoplasm. fatty-acid--CoA ligase (ISO16) (EC 6.2.1.3), encoded by g.207239.CDS.575 or g.207239.CDS.573 or g.207239.CDS.1430.
- ATP + CoA + Fatty acid (Iso-C17:0) ⇌ AMP + fa11coa, Iso-C17:0 CoA Isoheptadecanoyl-CoA + Diphosphate in the cytoplasm. fatty-acid--CoA ligase (ISO17) (EC 6.2.1.3), encoded by g.207239.CDS.575 or g.207239.CDS.573 or g.207239.CDS.1430.
- Acetyl-ACP + H+ + Malonyl-[acyl-carrier protein] → acyl carrier protein + Acetoacetyl-ACP + CO2 in the cytoplasm. beta-ketoacyl-ACP synthase (EC 2.3.1.41), encoded by g.207239.CDS.89 and g.207239.CDS.1067.
- Acetoacetyl-ACP + H+ + NADPH ⇌ (3R)-3-Hydroxyacyl-[acyl-carrier protein] + NADP+ in the cytoplasm. 3-oxoacyl-[acyl-carrier-protein] reductase (n-C4:0) (EC 1.1.1.100), encoded by g.207239.CDS.955.
- (3R)-3-Hydroxyacyl-[acyl-carrier protein] → But-2-enoyl-[acyl-carrier protein] + H2O in the cytoplasm. 3-hydroxyacyl-[acyl-carrier-protein] dehydratase (n-C4:0) (EC 4.2.1.59), encoded by g.207239.CDS.728.
- But-2-enoyl-[acyl-carrier protein] + H+ + NADH → Butyryl-ACP (n-C4:0ACP) + NAD+ in the cytoplasm. enoyl-[acyl-carrier-protein] reductase (NADH) (n-C4:0) (EC 1.3.1.9), encoded by g.207239.CDS.1666.
- Butyryl-ACP (n-C4:0ACP) + H+ + Malonyl-[acyl-carrier protein] → 3-Oxohexanoyl-[acyl-carrier protein] + acyl carrier protein + CO2 in the cytoplasm. 3-oxoacyl-[acyl-carrier-protein] synthase (n-C6:0) (EC 2.3.1.41), encoded by g.207239.CDS.1067 and g.207239.CDS.89.
- 3-Oxohexanoyl-[acyl-carrier protein] + H+ + NADPH ⇌ (R)-3-Hydroxyhexanoyl-[acyl-carrier protein] + NADP+ in the cytoplasm. 3-oxoacyl-[acyl-carrier-protein] reductase (n-C6:0) (EC 1.1.1.100), encoded by g.207239.CDS.955.
- (R)-3-Hydroxyhexanoyl-[acyl-carrier protein] → H2O + trans-Hex-2-enoyl-[acyl-carrier protein] in the cytoplasm. 3-hydroxyacyl-[acyl-carrier-protein] dehydratase (n-C6:0) (EC 4.2.1.59), encoded by g.207239.CDS.728.
- H+ + NADH + trans-Hex-2-enoyl-[acyl-carrier protein] → Hexanoyl-ACP (n-C6:0ACP) + NAD+ in the cytoplasm. enoyl-[acyl-carrier-protein] reductase (NADH) (n-C6:0) (EC 1.3.1.9), encoded by g.207239.CDS.1666.
- H+ + Hexanoyl-ACP (n-C6:0ACP) + Malonyl-[acyl-carrier protein] → 3-Oxooctanoyl-[acyl-carrier protein] + acyl carrier protein + CO2 in the cytoplasm. 3-oxoacyl-[acyl-carrier-protein] synthase (n-C8:0) (EC 2.3.1.41), encoded by g.207239.CDS.89 and g.207239.CDS.1067.
- 3-Oxooctanoyl-[acyl-carrier protein] + H+ + NADPH ⇌ (R)-3-Hydroxyoctanoyl-[acyl-carrier protein] + NADP+ in the cytoplasm. 3-oxoacyl-[acyl-carrier-protein] reductase (n-C8:0) (EC 1.1.1.100), encoded by g.207239.CDS.955.
- (R)-3-Hydroxyoctanoyl-[acyl-carrier protein] → H2O + trans-Oct-2-enoyl-[acyl-carrier protein] in the cytoplasm. 3-hydroxyacyl-[acyl-carrier-protein] dehydratase (n-C8:0) (EC 4.2.1.59), encoded by g.207239.CDS.728.
- H+ + NADH + trans-Oct-2-enoyl-[acyl-carrier protein] → NAD+ + Octanoyl-ACP (n-C8:0ACP) in the cytoplasm. enoyl-[acyl-carrier-protein] reductase (NADH) (n-C8:0) (EC 1.3.1.9), encoded by g.207239.CDS.1666.
- H+ + Malonyl-[acyl-carrier protein] + Octanoyl-ACP (n-C8:0ACP) → 3-Oxodecanoyl-[acyl-carrier protein] + acyl carrier protein + CO2 in the cytoplasm. 3-oxoacyl-[acyl-carrier-protein] synthase (n-C10:0) (EC 2.3.1.41), encoded by g.207239.CDS.1067 and g.207239.CDS.89.
- 3-Oxodecanoyl-[acyl-carrier protein] + H+ + NADPH ⇌ (R)-3-Hydroxydecanoyl-[acyl-carrier protein] + NADP+ in the cytoplasm. 3-oxoacyl-[acyl-carrier-protein] reductase (n-C10:0) (EC 1.1.1.100), encoded by g.207239.CDS.955.
- (R)-3-Hydroxydecanoyl-[acyl-carrier protein] → H2O + trans-Dec-2-enoyl-[acyl-carrier protein] in the cytoplasm. 3-hydroxyacyl-[acyl-carrier-protein] dehydratase (n-C10:0) (EC 4.2.1.59), encoded by g.207239.CDS.728.
- H+ + NADH + trans-Dec-2-enoyl-[acyl-carrier protein] → Decanoyl-ACP (n-C10:0ACP) + NAD+ in the cytoplasm. enoyl-[acyl-carrier-protein] reductase (NADH) (n-C10:0) (EC 1.3.1.9), encoded by g.207239.CDS.1666.
- Decanoyl-ACP (n-C10:0ACP) + H+ + Malonyl-[acyl-carrier protein] → 3-Oxododecanoyl-[acyl-carrier protein] + acyl carrier protein + CO2 in the cytoplasm. 3-oxoacyl-[acyl-carrier-protein] synthase (n-C12:0) (EC 2.3.1.41), encoded by g.207239.CDS.1067 and g.207239.CDS.89.
- 3-Oxododecanoyl-[acyl-carrier protein] + H+ + NADPH ⇌ (R)-3-Hydroxydodecanoyl-[acyl-carrier protein] + NADP+ in the cytoplasm. 3-oxoacyl-[acyl-carrier-protein] reductase (n-C12:0) (EC 1.1.1.100), encoded by g.207239.CDS.955.
- (R)-3-Hydroxydodecanoyl-[acyl-carrier protein] → H2O + trans-Dodec-2-enoyl-[acyl-carrier protein] in the cytoplasm. 3-hydroxyacyl-[acyl-carrier-protein] dehydratase (n-C12:0) (EC 4.2.1.59), encoded by g.207239.CDS.728.
- H+ + NADH + trans-Dodec-2-enoyl-[acyl-carrier protein] → Dodecanoyl-ACP (n-C12:0ACP) + NAD+ in the cytoplasm. enoyl-[acyl-carrier-protein] reductase (NADH) (n-C12:0) (EC 1.3.1.9), encoded by g.207239.CDS.1666.
- Dodecanoyl-ACP (n-C12:0ACP) + H+ + Malonyl-[acyl-carrier protein] → 3-Oxotetradecanoyl-[acyl-carrier protein] + acyl carrier protein + CO2 in the cytoplasm. 3-oxoacyl-[acyl-carrier-protein] synthase (n-C14:0) (EC 2.3.1.41), encoded by g.207239.CDS.89 and g.207239.CDS.1067.
- 3-Oxotetradecanoyl-[acyl-carrier protein] + H+ + NADPH ⇌ (R)-3-Hydroxytetradecanoyl-[acyl-carrier protein] + NADP+ in the cytoplasm. 3-oxoacyl-[acyl-carrier-protein] reductase (n-C14:0) (EC 1.1.1.100), encoded by g.207239.CDS.955.
- (R)-3-Hydroxytetradecanoyl-[acyl-carrier protein] → H2O + trans-Tetradec-2-enoyl-[acyl-carrier protein] in the cytoplasm. 3-hydroxyacyl-[acyl-carrier-protein] dehydratase (n-C14:0) (EC 4.2.1.59), encoded by g.207239.CDS.728.
- H+ + NADH + trans-Tetradec-2-enoyl-[acyl-carrier protein] → Myristoyl-ACP (n-C14:0ACP) + NAD+ in the cytoplasm. enoyl-[acyl-carrier-protein] reductase (NADH) (n-C14:0) (EC 1.3.1.9), encoded by g.207239.CDS.1666.
- H+ + Malonyl-[acyl-carrier protein] + Myristoyl-ACP (n-C14:0ACP) → 3-Oxohexadecanoyl-[acyl-carrier protein] + acyl carrier protein + CO2 in the cytoplasm. 3-oxoacyl-[acyl-carrier-protein] synthase (n-C16:0) (EC 2.3.1.41), encoded by g.207239.CDS.89 and g.207239.CDS.1067.
- 3-Oxohexadecanoyl-[acyl-carrier protein] + H+ + NADPH ⇌ R-3-hydroxypalmitoyl-[acyl-carrier protein] + NADP+ in the cytoplasm. 3-oxoacyl-[acyl-carrier-protein] reductase (n-C16:0) (EC 1.1.1.100), encoded by g.207239.CDS.955.
- R-3-hydroxypalmitoyl-[acyl-carrier protein] → H2O + trans-Hexadec-2-enoyl-[acyl-carrier protein] in the cytoplasm. 3-hydroxyacyl-[acyl-carrier-protein] dehydratase (n-C16:0) (EC 4.2.1.59), encoded by g.207239.CDS.728.
- H+ + NADH + trans-Hexadec-2-enoyl-[acyl-carrier protein] → NAD+ + Palmitoyl-ACP (n-C16:0ACP) in the cytoplasm. enoyl-[acyl-carrier-protein] reductase (NADH) (n-C16:0) (EC 1.3.1.9), encoded by g.207239.CDS.1666.
- H+ + Malonyl-[acyl-carrier protein] + Palmitoyl-ACP (n-C16:0ACP) → 3-Oxooctadecanoyl-[acyl-carrier protein] + acyl carrier protein + CO2 in the cytoplasm. 3-oxoacyl-[acyl-carrier-protein] synthase (n-C18:0) (EC 2.3.1.41), encoded by g.207239.CDS.1067 and g.207239.CDS.89.
- 3-Oxooctadecanoyl-[acyl-carrier protein] + H+ + NADPH ⇌ (R)-3-Hydroxyoctadecanoyl-[acyl-carrier protein] + NADP+ in the cytoplasm. 3-oxoacyl-[acyl-carrier-protein] reductase (n-C18:0) (EC 1.1.1.100), encoded by g.207239.CDS.955.
- (R)-3-Hydroxyoctadecanoyl-[acyl-carrier protein] → H2O + trans-octadec-2-enoyl-[acyl-carrier protein] in the cytoplasm. 3-hydroxyacyl-[acyl-carrier-protein] dehydratase (n-C18:0) (EC 4.2.1.59), encoded by g.207239.CDS.728.
- H+ + NADH + trans-octadec-2-enoyl-[acyl-carrier protein] → NAD+ + Octadecanoyl-ACP (n-C18:0ACP) in the cytoplasm. enoyl-[acyl-carrier-protein] reductase (NADH) (n-C18:0) (EC 1.3.1.9), encoded by g.207239.CDS.1666.